Glycolysis / Gluconeogenesis in Limosilactobacillus vaginalis
Subsystem of Limosilactobacillus_vaginalis_MAG_02__testmultiplegenomes.RAST.fbamodel (TheMEMOLab/SalmonMicrobialGenomeAtlas_SMGA), a genome-scale metabolic model of Limosilactobacillus vaginalis. It holds 10 reactions and 12 genes.
The model file names no subsystems; reactions are grouped by the subsystem or pathway that their identifiers have in BiGG, VMH, KEGG or MetaCyc, so a group may be only a fragment of its pathway.

reaction | equation | compartment | EC | gene rule | PMID
beta-D-Glucose 6-phosphate ketol-isomerase | beta-D-Glucose 6-phosphate ⇌ D-fructose-6-phosphate | cytosol_0 | 5.3.1.9 | Limosilactobacillus_vaginalis_MAG_02__testmultiplegenomes.RAST.CDS.738 | -
(S)-Lactate:NAD+ oxidoreductase | NAD + L-Lactate ⇌ NADH + Pyruvate + H+ | cytosol_0 | 1.1.1.27 | Limosilactobacillus_vaginalis_MAG_02__testmultiplegenomes.RAST.CDS.133 | -
pyruvate thiamin diphosphate acetaldehydetransferase decarboxylating | Pyruvate + TPP + H+ → CO2 + 2-Hydroxyethyl-ThPP | cytosol_0 | 1.2.4.1, 2.2.1.6, 4.1.1.1 | Limosilactobacillus_vaginalis_MAG_02__testmultiplegenomes.RAST.CDS.386 | -
2-Phospho-D-glycerate 2,3-phosphomutase | 2-Phospho-D-glycerate ⇌ 3-Phosphoglycerate | cytosol_0 | 5.4.2.1, 5.4.2.11, 5.4.2.12 | Limosilactobacillus_vaginalis_MAG_02__testmultiplegenomes.RAST.CDS.1070 or Limosilactobacillus_vaginalis_MAG_02__testmultiplegenomes.RAST.CDS.105 | -
Ethanol:NAD+ oxidoreductase | NAD + Ethanol ⇌ NADH + H+ + Acetaldehyde | cytosol_0 | 1.1.1.1, 1.1.1.71 | Limosilactobacillus_vaginalis_MAG_02__testmultiplegenomes.RAST.CDS.317 or Limosilactobacillus_vaginalis_MAG_02__testmultiplegenomes.RAST.CDS.223 or Limosilactobacillus_vaginalis_MAG_02__testmultiplegenomes.RAST.CDS.365 or Limosilactobacillus_vaginalis_MAG_02__testmultiplegenomes.RAST.CDS.648 or Limosilactobacillus_vaginalis_MAG_02__testmultiplegenomes.RAST.CDS.970 or Limosilactobacillus_vaginalis_MAG_02__testmultiplegenomes.RAST.CDS.981 | -
2 phospho D glycerate hydro lyase phosphoenolpyruvate forming | 2-Phospho-D-glycerate → H2O + Phosphoenolpyruvate | cytosol_0 | 4.2.1.11 | unknown gene | -
D-Glyceraldehyde-3-phosphate:NAD+ oxidoreductase(phosphorylating) | Glyceraldehyde3-phosphate + Phosphate + NAD → H+ + NADH + 1,3-Bisphospho-D-glycerate | cytosol_0 | 1.2.1.12, 1.2.1.59 | unknown gene | -
ATP:3-phospho-D-glycerate 1-phosphotransferase | ADP + 1,3-Bisphospho-D-glycerate → ATP + 3-Phosphoglycerate | cytosol_0 | 2.7.2.3 | unknown gene | -
D glucose 1 epimerase | D-Glucose ⇌ beta-D-Glucose | cytosol_0 | 5.1.3.3 | Limosilactobacillus_vaginalis_MAG_02__testmultiplegenomes.RAST.CDS.717 | -
Acetate:CoA ligase (ADP-forming) | CoA + Acetate + ATP → ADP + Acetyl-CoA + Phosphate | cytosol_0 | 6.2.1.13 | unknown gene | -

Genes: Limosilactobacillus_vaginalis_MAG_02__testmultiplegenomes.RAST.CDS.738, Limosilactobacillus_vaginalis_MAG_02__testmultiplegenomes.RAST.CDS.133, Limosilactobacillus_vaginalis_MAG_02__testmultiplegenomes.RAST.CDS.1070, Limosilactobacillus_vaginalis_MAG_02__testmultiplegenomes.RAST.CDS.105, Limosilactobacillus_vaginalis_MAG_02__testmultiplegenomes.RAST.CDS.317, Limosilactobacillus_vaginalis_MAG_02__testmultiplegenomes.RAST.CDS.223, Limosilactobacillus_vaginalis_MAG_02__testmultiplegenomes.RAST.CDS.365, Limosilactobacillus_vaginalis_MAG_02__testmultiplegenomes.RAST.CDS.648, Limosilactobacillus_vaginalis_MAG_02__testmultiplegenomes.RAST.CDS.970, Limosilactobacillus_vaginalis_MAG_02__testmultiplegenomes.RAST.CDS.981, Limosilactobacillus_vaginalis_MAG_02__testmultiplegenomes.RAST.CDS.386, Limosilactobacillus_vaginalis_MAG_02__testmultiplegenomes.RAST.CDS.717